Metabolic pathways - Bactrocera oleae (olive fruit fly) (part 5 of 9)
KEGG pathway bod01100
Organism: Bactrocera oleae (olive fruit fly) (Eukaryotes > Animals > Insects > Diptera)
Derived from the reference map by orthology, which does not show that the pathway is active here.

## Further reactions
  [Protein]-L-serine + UDP-N-acetyl-D-galactosamine <=> Tn antigen. UDP-N-acetyl-D-galactosamine + [Protein]-L-serine <=> UDP + Tn antigen (R05907, EC 2.4.1.41). Catalysed by polypeptide N-acetylgalactosaminyltransferase: 106614252, Pgant35A (106615004), Pgant2 (106615045), Pgant3 (106616454), Pgant5 (106617133), 106618213, 106618225, 106618590, 106619927, Pgant1 (106620224), Pgant7 (106620423), 106623655, Pgant9 (106625834).
  Tn antigen <=> Thomsen-Friedenreich antigen. UDP-D-galactose + Tn antigen <=> UDP + Thomsen-Friedenreich antigen (R05908, EC 2.4.1.122). Catalysed by glycoprotein-N-acetylgalactosamine 3-beta-galactosyltransferase: 106619929, 106620125, 106620136, 106620511, C1GalTA (106624064), 106624065, 106625278, 106626224.
  L-Threonine <=> 2-Oxobutanoate. L-Threonine <=> 2-Oxobutanoate + Ammonia (R00996, EC 4.3.1.19). Catalysed by threonine dehydratase: 106620947, 106620948.
  L-Cystathionine <=> L-Cysteine. L-Cystathionine + H2O <=> L-Cysteine + Ammonia + 2-Oxobutanoate (R01001, EC 4.4.1.1). Catalysed by cystathionine gamma-lyase: Cth (106622334).
  L-Tyrosine <=> Tyramine. L-Tyrosine <=> Tyramine + CO2 (R00736, EC 4.1.1.28). Catalysed by aromatic-L-amino-acid/L-tryptophan decarboxylase: Ddc.
  (2R)-3-Sulfolactate <=> 3-Sulfopyruvate. (2R)-3-Sulfolactate + NAD+ <=> 3-Sulfopyruvate + NADH + H+ (R07136, EC 1.1.1.37). Catalysed by malate dehydrogenase: Mdh1, 138856128; malate dehydrogenase: Mdh2, 106621804, 106623902.
  N-Acetylornithine <=> L-Ornithine. N-Acetylornithine + H2O <=> Acetate + L-Ornithine (R00669, EC 3.5.1.14). Catalysed by aminoacylase: 106615864, 106615890.
  L-Aspartate <=> beta-Alanine. L-Aspartate <=> beta-Alanine + CO2 (R00489, EC 4.1.1.11, 4.1.1.15). Catalysed by glutamate decarboxylase: Gad1; sulfinoalanine decarboxylase / aspartate 1-decarboxylase: b (106616725), 106616881.
  (GalNAc)2 (GlcA)1 (LIdoA)1 (S)3 <=> (GalNAc)2 (GlcA)1 (LIdoA)1 (S)2. G13041 + H2O <=> G13042 + Sulfate (R07821, EC 3.1.6.13). Catalysed by iduronate 2-sulfatase: Ids.
  (GalNAc)2 (GlcA)1 (LIdoA)1 (S)2 <=> (GalNAc)2 (GlcA)1 (S)2. G13042 + H2O <=> G12336 + L-Iduronic acid (R07822, EC 3.2.1.76). Catalysed by L-iduronidase: Idua.
  Acetoacetate <=> (R)-3-Hydroxybutanoate. (R)-3-Hydroxybutanoate + NAD+ <=> Acetoacetate + NADH + H+ (R01361, EC 1.1.1.30). Catalysed by 3-hydroxybutyrate dehydrogenase: 106619244.
  L-Serine <=> Pyruvate. L-Serine <=> Pyruvate + Ammonia (R00220, EC 4.3.1.19). Catalysed by threonine dehydratase: 106620947, 106620948.
  3-Aminopropanal <=> beta-Alanine. 3-Aminopropanal + NAD+ + H2O <=> beta-Alanine + NADH + H+ (R00904, EC 1.2.1.3, 1.2.1.5). Catalysed by aldehyde dehydrogenase (NAD+): 106620599, 106620603, Aldh; aldehyde dehydrogenase (NAD(P)+): Aldh-III (106618900); aldehyde dehydrogenase family 7 member A1: Aldh7A1.
  N-Acetyl-alpha-D-galactosamine 1-phosphate <=> UDP-N-acetyl-D-galactosamine. UTP + N-Acetyl-alpha-D-galactosamine 1-phosphate <=> Diphosphate + UDP-N-acetyl-D-galactosamine (R10183, EC 2.7.7.83). Catalysed by UDP-N-acetylglucosamine/UDP-N-acetylgalactosamine diphosphorylase: mmy.
  (S)-Malate <=> Pyruvate + CO2. (S)-Malate + NADP+ <=> Pyruvate + CO2 + NADPH + H+ (R00216, EC 1.1.1.40). Catalysed by malate dehydrogenase (oxaloacetate-decarboxylating)(NADP+): Men-b (106615163), Men (106621800).
  Sulfate <=> Adenylyl sulfate. ATP + Sulfate <=> Diphosphate + Adenylyl sulfate (R00529, EC 2.7.7.4). Catalysed by 3'-phosphoadenosine 5'-phosphosulfate synthase: Papss (106623756).
  Adenylyl sulfate <=> 3'-Phosphoadenylyl sulfate. ATP + Adenylyl sulfate <=> ADP + 3'-Phosphoadenylyl sulfate (R00509, EC 2.7.1.25). Catalysed by 3'-phosphoadenosine 5'-phosphosulfate synthase: Papss.
  2,5-Dioxopentanoate <=> 2-Oxoglutarate. 2,5-Dioxopentanoate + NADP+ + H2O <=> 2-Oxoglutarate + NADPH + H+ (R00264, EC 1.2.1.3). Catalysed by aldehyde dehydrogenase (NAD+): 106620599, 106620603, Aldh.
  Phenylpyruvate <=> L-Phenylalanine. L-Phenylalanine + 2-Oxoglutarate <=> Phenylpyruvate + L-Glutamate (R00694, EC 2.6.1.1, 2.6.1.5). Catalysed by tyrosine aminotransferase: Tat; aspartate aminotransferase, cytoplasmic: Got1; aspartate aminotransferase, mitochondrial: 106617101, 106617105.
  1-Acylglycerol <=> Glycerol. 1-Acylglycerol + H2O <=> Glycerol + Fatty acid (R01351, EC 3.1.1.23). Catalysed by abhydrolase domain-containing protein 16A: 106623939.
  L-Glutamate 5-semialdehyde <=> L-Glutamate. L-Glutamate 5-semialdehyde + NADP+ + H2O <=> L-Glutamate + NADPH + H+ (R13148, EC 1.2.1.88). Catalysed by 1-pyrroline-5-carboxylate dehydrogenase: 106616129.
  Sarcosine <=> Glycine. Sarcosine + Tetrahydrofolate + Electron-transferring flavoprotein <=> Glycine + 5,10-Methylenetetrahydrofolate + Reduced electron-transferring flavoprotein (R00611, EC 1.5.8.3). Catalysed by sarcosine dehydrogenase: Sardh (106618894).
  D-Mannose 6-phosphate <=> 3-Deoxy-D-glycero-D-galacto-non-2-ulopyranosonate 9-phosphate. Phosphoenolpyruvate + D-Mannose 6-phosphate + H2O <=> 3-Deoxy-D-glycero-D-galacto-non-2-ulopyranosonate 9-phosphate + Orthophosphate (R11439, EC 2.5.1.132). Catalysed by sialic acid synthase: NANS.
  3-Deoxy-D-glycero-D-galacto-non-2-ulopyranosonate <=> CMP-3-deoxy-D-glycero-D-galacto-non-2-ulopyranosonate. CTP + 3-Deoxy-D-glycero-D-galacto-non-2-ulopyranosonate <=> Diphosphate + CMP-3-deoxy-D-glycero-D-galacto-non-2-ulopyranosonate (R11441, EC 2.7.7.92). Catalysed by N-acylneuraminate/3-deoxy-D-glycero-D-galacto-nononate cytidylyltransferase: Csas.
  UDP-glucuronate <=> UDP-D-xylose. UDP-glucuronate <=> UDP-D-xylose + CO2 (R01384, EC 4.1.1.35). Catalysed by UDP-glucuronate decarboxylase: Uxs (106621111).
  myo-Inositol <=> D-Glucuronate. myo-Inositol + Oxygen <=> D-Glucuronate + H2O (R01184, EC 1.13.99.1). Catalysed by inositol oxygenase: Miox (106618588).
  N-Acetyl-D-glucosamine <=> N-Acetyl-D-glucosamine 6-phosphate. ATP + N-Acetyl-D-glucosamine <=> ADP + N-Acetyl-D-glucosamine 6-phosphate (R01201, EC 2.7.1.59). Catalysed by N-acetylglucosamine kinase: Nagk (106623011).
  N-Acylsphingosine <=> Glucosylceramide. UDP-glucose + N-Acylsphingosine <=> UDP + Glucosylceramide (R01497, EC 2.4.1.80). Catalysed by ceramide glucosyltransferase: GlcT (106622050).
  Betaine aldehyde <=> Betaine. Betaine aldehyde + NAD+ + H2O <=> Betaine + NADH + 2 H+ (R02565, EC 1.2.1.8). Catalysed by aldehyde dehydrogenase family 7 member A1: Aldh7A1.
  Betaine aldehyde <=> Betaine. Betaine aldehyde + NADP+ + H2O <=> Betaine + NADPH + 2 H+ (R02566, EC 1.2.1.8). Catalysed by aldehyde dehydrogenase family 7 member A1: Aldh7A1.
  Lactosylceramide <=> Globotriaosylceramide. UDP-D-galactose + Lactosylceramide <=> UDP + Globotriaosylceramide (R05960, EC 2.4.1.228). Catalysed by lactosylceramide 4-alpha-galactosyltransferase: alpha4GT1 (106622044).
  Hexadecanoic acid <=> Palmitoyl-CoA. ATP + Hexadecanoic acid + CoA <=> AMP + Palmitoyl-CoA + Diphosphate (R01280, EC 6.2.1.3). Catalysed by long-chain-fatty-acid---CoA ligase: Acsl (106614191), 106621975; long-chain-fatty-acid---CoA ligase: 106623765, bgm (106626077), 106626535.
  Ubiquinone + NADH + H+ => Ubiquinol + NAD+. Ubiquinone + NADH + H+ + 4 H+ <=> Ubiquinol + NAD+ + 4 H+ (R11945, EC 7.1.1.2). Catalysed by NADH-ubiquinone oxidoreductase chain 1: 138856454, ND1 (2717263); NADH-ubiquinone oxidoreductase chain 2: ND2 (2717264); NADH-ubiquinone oxidoreductase chain 3: ND3 (2717256); NADH-ubiquinone oxidoreductase chain 4: ND4 (2717258); NADH-ubiquinone oxidoreductase chain 4L: ND4L (2717257); NADH-ubiquinone oxidoreductase chain 5: 118680730, ND5 (2717265); NADH-ubiquinone oxidoreductase chain 6: 138857894, ND6 (2717266); NADH dehydrogenase (ubiquinone) Fe-S protein 1: ND-75 (118681289); NADH dehydrogenase (ubiquinone) Fe-S protein 2: ND-49L (106615951), ND-49 (106617922); NADH dehydrogenase (ubiquinone) Fe-S protein 7: ND-20 (118681295); NADH dehydrogenase (ubiquinone) Fe-S protein 8: ND-23 (106618093); NADH dehydrogenase (ubiquinone) flavoprotein 1: 106621619, ND-51 (106624109); NADH dehydrogenase (ubiquinone) flavoprotein 2: ND-24 (106616716).
  Ubiquinone + Succinate <=> Ubiquinol + Fumarate (R13223, EC 1.3.5.1). Catalysed by succinate dehydrogenase (ubiquinone) flavoprotein subunit: SdhA, 106619909; succinate dehydrogenase (ubiquinone) iron-sulfur subunit: 106614702, SdhB.
  D-Ribose 5-phosphate <=> 5-Phospho-alpha-D-ribose 1-diphosphate. ATP + D-Ribose 5-phosphate <=> AMP + 5-Phospho-alpha-D-ribose 1-diphosphate (R01049, EC 2.7.6.1). Catalysed by ribose-phosphate pyrophosphokinase: Prps (106621682).
  (Glc)3 (GlcNAc)2 (Man)9 (PP-Dol)1 + Protein asparagine <=> Dolichyl diphosphate + (Glc)3 (GlcNAc)2 (Man)9 (Asn)1. Protein asparagine + G00008 <=> Dolichyl diphosphate + G00009 (R05976, EC 2.4.99.18). Catalysed by dolichyl-diphosphooligosaccharide---protein glycosyltransferase subunit 4: 106614098; dolichyl-diphosphooligosaccharide---protein glycosyltransferase: Stt3A (106615705), Stt3B (106624132); dolichyl-diphosphooligosaccharide---protein glycosyltransferase subunit 1 (ribophorin I): 106627117; dolichyl-diphosphooligosaccharide---protein glycosyltransferase subunit 2 (ribophorin II): OstDelta (106614410); dolichyl-diphosphooligosaccharide---protein glycosyltransferase subunit DAD1/OST2: Dad1 (106624253); dolichyl-diphosphooligosaccharide---protein glycosyltransferase subunit DDOST/WBP1: Ost48 (106623118).
  ADP + Orthophosphate <=> ATP + H2O. ATP + H2O <=> ADP + Orthophosphate (R00086, EC 3.6.1.15). Catalysed by nucleoside-triphosphatase: 106624342.
  Malonyl-[acyl-carrier protein] + Hexadecanoyl-[acp] <=> 3-Oxostearoyl-[acp]. Hexadecanoyl-[acp] + Malonyl-[acyl-carrier protein] <=> 3-Oxostearoyl-[acp] + Acyl-carrier protein + CO2 (R07762, EC 2.3.1.179, 2.3.1.199). Catalysed by 3-oxoacyl-[acyl-carrier-protein] synthase II: 106623232; elongation of very long chain fatty acids protein 6: Baldspot (106620631).
  Tetradecanoyl-[acp] <=> Tetradecanoic acid. Tetradecanoyl-[acp] + H2O <=> Acyl-carrier protein + Tetradecanoic acid (R08159, EC 3.1.2.14). Catalysed by fatty acid synthase, animal type: FASN1, FASN3.
  Hexadecanoyl-[acp] <=> Hexadecanoic acid. Hexadecanoyl-[acp] + H2O <=> Acyl-carrier protein + Hexadecanoic acid (R01706, EC 2.3.1.85). Catalysed by fatty acid synthase, animal type: FASN1, FASN3.
  Hexadecanoic acid <=> Palmitoyl-CoA. Palmitoyl-CoA + H2O <=> CoA + Hexadecanoic acid (R01274, EC 3.1.2.22). Catalysed by palmitoyl-protein thioesterase: Ppt1 (106615823), Ppt2 (106623511).
  Palmitoyl-CoA + Retinol <=> CoA + Retinyl palmitate (R02367, EC 2.3.1.76). Catalysed by diacylglycerol O-acyltransferase 1: mdy.
  Retinol <=> Retinal. Retinol + NAD+ <=> Retinal + NADH + H+ (R02124, EC 1.1.1.1, 1.1.1.105). Catalysed by alcohol dehydrogenase: 106618811, 106621040, Adh (106621041), 106622688, 106622689; S-(hydroxymethyl)glutathione dehydrogenase / alcohol dehydrogenase: Fdh (106616522); all-trans-retinol dehydrogenase (NAD+): 106614937, 106616302, 106616303, firl (106617100), 106623403.
  Links Retinol and Retinyl ester. Acyl-CoA + Retinol <=> CoA + Retinyl ester (R02366, EC 2.3.1.76). Catalysed by diacylglycerol O-acyltransferase 1: mdy.
  11-cis-Retinol <=> 11-cis-Retinyl palmitate. Palmitoyl-CoA + 11-cis-Retinol <=> CoA + 11-cis-Retinyl palmitate (R08381, EC 2.3.1.76). Catalysed by diacylglycerol O-acyltransferase 1: mdy.
  Retinol <=> Retinal. Retinol + NADP+ <=> Retinal + NADPH + H+ (R08379, EC 1.1.1.300, 1.1.1.-). Catalysed by dehydrogenase/reductase SDR family member 4: Dhrs4 (106614096).
  CoA <=> Acyl-carrier protein. CoA + Apo-[acyl-carrier protein] <=> Adenosine 3',5'-bisphosphate + Acyl-carrier protein (R01625, EC 2.7.8.-). Catalysed by 4'-phosphopantetheinyl transferase: 106620368.
  Malonyl-CoA <=> Very-long-chain 3-oxoacyl-CoA. Very-long-chain acyl-CoA + Malonyl-CoA <=> Very-long-chain 3-oxoacyl-CoA + CO2 + CoA (R10825, EC 2.3.1.199). Catalysed by elongation of very long chain fatty acids protein 6: Baldspot; elongation of very long chain fatty acids protein 4: 106616941, 106618532, 106621943; elongation of very long chain fatty acids protein 7: Elovl7 (106618948), 106618957, 106618960.
  Acetoacetyl-CoA <=> Acetoacetate. Succinyl-CoA + Acetoacetate <=> Succinate + Acetoacetyl-CoA (R00410, EC 2.8.3.5). Catalysed by 3-oxoacid CoA-transferase: SCOT (106617036).
  Carnosine <=> beta-Alanyl-N(pi)-methyl-L-histidine. S-Adenosyl-L-methionine + Carnosine <=> S-Adenosyl-L-homocysteine + beta-Alanyl-N(pi)-methyl-L-histidine (R02144, EC 2.1.1.22). Catalysed by carnosine N-methyltransferase: 106619326.
  beta-Alanine <=> Carnosine. Carnosine + H2O <=> beta-Alanine + L-Histidine (R01166, EC 3.4.13.18). Catalysed by cytosolic nonspecific dipeptidase: Cndp2 (106619861).
  3-Oxopropanoate <=> beta-Alanine. beta-Alanine + 2-Oxoglutarate <=> 3-Oxopropanoate + L-Glutamate (R00908, EC 2.6.1.19). Catalysed by 4-aminobutyrate aminotransferase / (S)-3-amino-2-methylpropionate transaminase: Gabat.
  Propanoyl-CoA <=> 2-Methylacetoacetyl-CoA. Propanoyl-CoA + Acetyl-CoA <=> CoA + 2-Methylacetoacetyl-CoA (R00927, EC 2.3.1.16). Catalysed by acetyl-CoA acyltransferase 2: yip2; acetyl-CoA acyltransferase: Mtpbeta.
  Propanoyl-CoA <=> Enzyme N6-(S-propyldihydrolipoyl)lysine. Propanoyl-CoA + Enzyme N6-(dihydrolipoyl)lysine <=> CoA + Enzyme N6-(S-propyldihydrolipoyl)lysine (R10998, EC 2.3.1.168). Catalysed by 2-oxoisovalerate dehydrogenase E2 component (dihydrolipoyl transacylase): Dbct.
  L-Glutamate <=> L-Glutamine. L-Glutamine + H2O <=> L-Glutamate + Ammonia (R00256, EC 3.5.1.2, 6.3.5.5). Catalysed by glutaminase: GLS (106621210); carbamoyl-phosphate synthase / aspartate carbamoyltransferase / dihydroorotase: r.
  2-Oxoglutaramate <=> 2-Oxoglutarate. 2-Oxoglutaramate + H2O <=> 2-Oxoglutarate + Ammonia (R00269, EC 3.5.1.3). Catalysed by omega-amidase: 106616116.
  2-Oxoglutarate <=> L-Glutamate. 2 L-Glutamate + NAD+ <=> L-Glutamine + 2-Oxoglutarate + NADH + H+ (R00093, EC 1.4.1.14). Catalysed by glutamate synthase (NADH): 106620726.
  L-Glutamate <=> (S)-1-Pyrroline-5-carboxylate. (S)-1-Pyrroline-5-carboxylate + NAD+ + 2 H2O <=> L-Glutamate + NADH + H+ (R00707, EC 1.2.1.88). Catalysed by 1-pyrroline-5-carboxylate dehydrogenase: 106616129.
  2-Oxoglutarate <=> L-Glutamate. L-Glutamate + NAD+ + H2O <=> 2-Oxoglutarate + Ammonia + NADH + H+ (R00243, EC 1.4.1.3). Catalysed by glutamate dehydrogenase (NAD(P)+): Gdh, bb8.
  Glycine + 2-Oxoglutarate <=> Glyoxylate + L-Glutamate. Glycine + H2O + Oxygen <=> Glyoxylate + Ammonia + Hydrogen peroxide (R00366, EC 1.4.3.3). Catalysed by D-amino-acid oxidase: Daao2 (106622550).
  Glyoxylate <=> Glycolate. Glycolate + NADP+ <=> Glyoxylate + NADPH + H+ (R00465, EC 1.1.1.79). Catalysed by glyoxylate/hydroxypyruvate reductase: 106627752.
  (4R)-4-Hydroxy-2-oxoglutarate <=> L-erythro-4-Hydroxyglutamate. L-erythro-4-Hydroxyglutamate + 2-Oxoglutarate <=> (4R)-4-Hydroxy-2-oxoglutarate + L-Glutamate (R05052, EC 2.6.1.1). Catalysed by aspartate aminotransferase, cytoplasmic: Got1; aspartate aminotransferase, mitochondrial: 106617101, 106617105.
  L-erythro-4-Hydroxyglutamate <=> L-1-Pyrroline-3-hydroxy-5-carboxylate. L-1-Pyrroline-3-hydroxy-5-carboxylate + NAD+ + 2 H2O <=> L-erythro-4-Hydroxyglutamate + NADH + H+ (R04444, EC 1.2.1.88). Catalysed by 1-pyrroline-5-carboxylate dehydrogenase: 106616129.
  L-erythro-4-Hydroxyglutamate <=> L-1-Pyrroline-3-hydroxy-5-carboxylate. L-1-Pyrroline-3-hydroxy-5-carboxylate + NADP+ + 2 H2O <=> L-erythro-4-Hydroxyglutamate + NADPH + H+ (R04445, EC 1.2.1.88). Catalysed by 1-pyrroline-5-carboxylate dehydrogenase: 106616129.
  L-erythro-4-Hydroxyglutamate <=> L-4-Hydroxyglutamate semialdehyde. L-erythro-4-Hydroxyglutamate + NADH + H+ <=> L-4-Hydroxyglutamate semialdehyde + NAD+ + H2O (R05051, EC 1.2.1.88). Catalysed by 1-pyrroline-5-carboxylate dehydrogenase: 106616129.
  L-Serine + Glyoxylate <=> Glycine + Hydroxypyruvate. L-Serine + Pyruvate <=> Hydroxypyruvate + L-Alanine (R00585, EC 2.6.1.51). Catalysed by alanine-glyoxylate transaminase / serine-glyoxylate transaminase / serine-pyruvate transaminase: Agxt.
  Pyridoxine <=> Pyridoxine phosphate. ATP + Pyridoxine <=> ADP + Pyridoxine phosphate (R01909, EC 2.7.1.35). Catalysed by pyridoxine kinase: Pdxk (106618221).
  Pyridoxine <=> Pyridoxine phosphate. Pyridoxine + Orthophosphate <=> Pyridoxine phosphate + H2O (R01911, EC 3.1.3.74). Catalysed by pyridoxal phosphate phosphatase PHOSPHO2: 106620835, 106620845, 106624353.
  Glycine <=> L-2-Amino-3-oxobutanoic acid. Acetyl-CoA + Glycine <=> CoA + L-2-Amino-3-oxobutanoic acid (R00371, EC 2.3.1.29). Catalysed by glycine C-acetyltransferase: Gcat (106616431).
  Glycine <=> L-Threonine. L-Threonine <=> Glycine + Acetaldehyde (R00751, EC 4.1.2.48). Catalysed by threonine aldolase: 106614802.
  L-Threonine <=> L-2-Amino-3-oxobutanoic acid. L-Threonine + NAD+ <=> L-2-Amino-3-oxobutanoic acid + NADH + H+ (R01465, EC 1.1.1.103). Catalysed by threonine 3-dehydrogenase: Tdh (106622365).
  D-Aspartate <=> Oxaloacetate. D-Aspartate + H2O + Oxygen <=> Oxaloacetate + Ammonia + Hydrogen peroxide (R00359, EC 1.4.3.1). Catalysed by D-aspartate oxidase: Daao1 (106614751).
  Acetate <=> Acetyl adenylate. ATP + Acetate <=> Diphosphate + Acetyl adenylate (R00316, EC 6.2.1.1). Catalysed by acetyl-CoA synthetase: AcCoAS.
  Acetyl adenylate <=> Acetyl-CoA. Acetyl adenylate + CoA <=> AMP + Acetyl-CoA (R00236, EC 6.2.1.1). Catalysed by acetyl-CoA synthetase: AcCoAS.
  Acetaldehyde <=> Acetate. Acetaldehyde + NAD+ + H2O <=> Acetate + NADH + H+ (R00710, EC 1.2.1.3). Catalysed by aldehyde dehydrogenase (NAD+): 106620599, 106620603, Aldh; aldehyde dehydrogenase family 7 member A1: Aldh7A1.
  Acetaldehyde <=> Acetate. Acetaldehyde + NADP+ + H2O <=> Acetate + NADPH + H+ (R00711, EC 1.2.1.5). Catalysed by aldehyde dehydrogenase (NAD(P)+): Aldh-III.
  Acetyl phosphate <=> Acetate. Acetyl phosphate + H2O <=> Acetate + Orthophosphate (R00317, EC 3.6.1.7). Catalysed by acylphosphatase: 106621461, Acyp2 (106621650), 106622950.
  Pyruvate <=> Acetyl-CoA. Pyruvate + CoA + NAD+ <=> Acetyl-CoA + CO2 + NADH + H+ (R00209, EC 1.2.1.104). Catalysed by pyruvate dehydrogenase E1 component subunit alpha: 106620156, 106620171, 118683659; pyruvate dehydrogenase E1 component subunit beta: Pdhb (106615208); dihydrolipoyl dehydrogenase: 106616341; pyruvate dehydrogenase E2 component (dihydrolipoyllysine-residue acetyltransferase): muc (106616756).
  Pyruvate <=> (S)-Lactate. (S)-Lactate + NAD+ <=> Pyruvate + NADH + H+ (R00703, EC 1.1.1.27). Catalysed by L-lactate dehydrogenase: 106624305, 106624307.
  Pyruvate <=> L-Cysteine. L-Cysteine + H2O <=> Hydrogen sulfide + Pyruvate + Ammonia (R00782, EC 4.4.1.1, 4.4.1.13). Catalysed by kynurenine---oxoglutarate transaminase / cysteine-S-conjugate beta-lyase / glutamine---phenylpyruvate transaminase: Kyat; cystathionine gamma-lyase: Cth.
  L-Cystine <=> Thiocysteine. L-Cystine + H2O <=> Pyruvate + Ammonia + Thiocysteine (R02408, EC 4.4.1.1, 4.4.1.13). Catalysed by kynurenine---oxoglutarate transaminase / cysteine-S-conjugate beta-lyase / glutamine---phenylpyruvate transaminase: Kyat; cystathionine gamma-lyase: Cth.
  L-Cysteate <=> 3-Sulfopyruvate. L-Cysteate + 2-Oxoglutarate <=> 3-Sulfopyruvate + L-Glutamate (R02433, EC 2.6.1.1). Catalysed by aspartate aminotransferase, cytoplasmic: Got1; aspartate aminotransferase, mitochondrial: 106617101, 106617105.
  3-Sulfinylpyruvate <=> 3-Sulfino-L-alanine. 3-Sulfino-L-alanine + 2-Oxoglutarate <=> 3-Sulfinylpyruvate + L-Glutamate (R02619, EC 2.6.1.1). Catalysed by aspartate aminotransferase, cytoplasmic: Got1; aspartate aminotransferase, mitochondrial: 106617101, 106617105.
  3-Sulfino-L-alanine <=> L-Cysteine. L-Cysteine + Oxygen <=> 3-Sulfino-L-alanine (R00893, EC 1.13.11.20). Catalysed by cysteine dioxygenase: 106618886.
  L-Cysteine + [Enzyme]-cysteine <=> [Enzyme]-S-sulfanylcysteine. [Enzyme]-cysteine + L-Cysteine <=> [Enzyme]-S-sulfanylcysteine + L-Alanine (R07460, EC 2.8.1.7). Catalysed by cysteine desulfurase: Nfs1 (106627625).
  3-Sulfino-L-alanine <=> Hypotaurine. 3-Sulfino-L-alanine <=> Hypotaurine + CO2 (R02466, EC 4.1.1.15, 4.1.1.29). Catalysed by glutamate decarboxylase: Gad1; sulfinoalanine decarboxylase / aspartate 1-decarboxylase: b, 106616881.
  Taurine <=> L-Cysteate. L-Cysteate <=> Taurine + CO2 (R01682, EC 4.1.1.15, 4.1.1.29). Catalysed by glutamate decarboxylase: Gad1; sulfinoalanine decarboxylase / aspartate 1-decarboxylase: b, 106616881.
  Mercaptopyruvate <=> L-Cysteine. L-Cysteine + 2-Oxoglutarate <=> Mercaptopyruvate + Glutamate (R00896, EC 2.6.1.1). Catalysed by aspartate aminotransferase, cytoplasmic: Got1; aspartate aminotransferase, mitochondrial: 106617101, 106617105.
  Phosphoenolpyruvate <=> Pyruvate. Nucleoside triphosphate + Pyruvate <=> NDP + Phosphoenolpyruvate (R02320, EC 2.7.1.40). Catalysed by pyruvate kinase: 106616429, 106623001, 106623030, 106623207.
  2-Oxoglutarate <=> Succinyl-CoA. 2-Oxoglutarate + CoA + NAD+ <=> Succinyl-CoA + CO2 + NADH + H+ (R08549, EC 1.2.1.105). Catalysed by 2-oxoglutarate dehydrogenase E1 component: 106619556; dihydrolipoyl dehydrogenase: 106616341; 2-oxoglutarate dehydrogenase E2 component (dihydrolipoamide succinyltransferase): 106622058.
  D-Glutamate <=> D-Glutamine. D-Glutamine + H2O <=> D-Glutamate + Ammonia (R01579, EC 3.5.1.2). Catalysed by glutaminase: GLS.
  2-Methylpropanoyl-CoA <=> 2-Methylprop-2-enoyl-CoA. 2-Methylpropanoyl-CoA + Acceptor <=> 2-Methylprop-2-enoyl-CoA + Reduced acceptor (R02661, EC 1.3.8.1, 1.3.8.5, 1.3.8.7). Catalysed by butyryl-CoA dehydrogenase: Arc42; acyl-CoA dehydrogenase: Mcad; short-chain 2-methylacyl-CoA dehydrogenase: 106621980.
  2-Methylprop-2-enoyl-CoA <=> (S)-3-Hydroxyisobutyryl-CoA. 2-Methylprop-2-enoyl-CoA + H2O <=> (S)-3-Hydroxyisobutyryl-CoA (R04224, EC 4.2.1.17). Catalysed by enoyl-CoA hydratase: Echs1; enoyl-CoA hydratase / long-chain 3-hydroxyacyl-CoA dehydrogenase: Mtpalpha.
  (S)-3-Hydroxyisobutyryl-CoA <=> (S)-3-Hydroxyisobutyrate. (S)-3-Hydroxyisobutyryl-CoA + H2O <=> CoA + (S)-3-Hydroxyisobutyrate (R05064, EC 3.1.2.4). Catalysed by 3-hydroxyisobutyryl-CoA hydrolase: Hibch.
  (S)-3-Hydroxyisobutyrate <=> (S)-Methylmalonate semialdehyde. (S)-3-Hydroxyisobutyrate + NAD+ <=> (S)-Methylmalonate semialdehyde + NADH + H+ (R05066, EC 1.1.1.31). Catalysed by 3-hydroxyisobutyrate/3-hydroxypropionate dehydrogenase: 106627239.
  (S)-Methylmalonate semialdehyde <=> Propanoyl-CoA. (S)-Methylmalonate semialdehyde + CoA + NAD+ <=> Propanoyl-CoA + CO2 + NADH + H+ (R00935, EC 1.2.1.27). Catalysed by malonate-semialdehyde dehydrogenase (acetylating) / methylmalonate-semialdehyde dehydrogenase: 106617196.
  (S)-Methylmalonate semialdehyde <=> Methylmalonate. (S)-Methylmalonate semialdehyde + NAD+ + H2O <=> Methylmalonate + NADH + H+ (R03869, EC 1.2.1.3). Catalysed by aldehyde dehydrogenase (NAD+): 106620599, 106620603, Aldh; aldehyde dehydrogenase family 7 member A1: Aldh7A1.
  (S)-Methylmalonate semialdehyde <=> L-3-Aminoisobutanoate. L-3-Aminoisobutanoate + 2-Oxoglutarate <=> (S)-Methylmalonate semialdehyde + L-Glutamate (R04188, EC 2.6.1.22). Catalysed by 4-aminobutyrate aminotransferase / (S)-3-amino-2-methylpropionate transaminase: Gabat.
  2-Methylpropanoyl-CoA <=> [Dihydrolipoyllysine-residue (2-methylpropanoyl)transferase] S-(2-methylpropanoyl)dihydrolipoyllysine. 2-Methylpropanoyl-CoA + Enzyme N6-(dihydrolipoyl)lysine <=> CoA + [Dihydrolipoyllysine-residue (2-methylpropanoyl)transferase] S-(2-methylpropanoyl)dihydrolipoyllysine (R02662, EC 2.3.1.168). Catalysed by 2-oxoisovalerate dehydrogenase E2 component (dihydrolipoyl transacylase): Dbct.
  (9Z,12Z,15Z)-Octadecatrienoic acid <=> Phosphatidylcholine. Phosphatidylcholine + H2O <=> 1-Acyl-sn-glycero-3-phosphocholine + (9Z,12Z,15Z)-Octadecatrienoic acid (R07859, EC 3.1.1.4). Catalysed by secretory phospholipase A2: 106614248, 106616173, GIIIspla2 (106618483), GXIVsPLA2 (106623722), sPLA2 (118683253); calcium-independent phospholipase A2: iPLA2-VIA (106617612).
  Phosphatidylcholine <=> Phosphatidate. Phosphatidylcholine + H2O <=> Phosphatidate + Choline (R01310, EC 3.1.4.4). Catalysed by phospholipase D1/2: Pld (106616863).
  Phosphatidylcholine <=> Phosphatidylserine. Phosphatidylcholine + L-Serine <=> Phosphatidylserine + Choline (R07377). Catalysed by phosphatidylserine synthase 1: Pss (106614879).
  Phenylpyruvate <=> 2-Hydroxyphenylacetate. Phenylpyruvate + Oxygen <=> 2-Hydroxyphenylacetate + CO2 (R01372, EC 1.13.11.27). Catalysed by 4-hydroxyphenylpyruvate dioxygenase: Hpd.
  Phenylacetic acid <=> Phenylacetaldehyde. Phenylacetaldehyde + NAD+ + H2O <=> Phenylacetic acid + NADH + H+ (R02536, EC 1.2.1.5). Catalysed by aldehyde dehydrogenase (NAD(P)+): Aldh-III.
  Phenylacetic acid <=> Phenylacetaldehyde. Phenylacetaldehyde + NADP+ + H2O <=> Phenylacetic acid + NADPH + H+ (R02537, EC 1.2.1.5). Catalysed by aldehyde dehydrogenase (NAD(P)+): Aldh-III.
  3-Fumarylpyruvate <=> Fumarate + Pyruvate. 3-Fumarylpyruvate + H2O <=> Fumarate + Pyruvate (R01085, EC 3.7.1.5). Catalysed by acylpyruvate hydrolase: 106616526.
  L-Phenylalanine <=> Phenethylamine. L-Phenylalanine <=> Phenethylamine + CO2 (R00699, EC 4.1.1.28). Catalysed by aromatic-L-amino-acid/L-tryptophan decarboxylase: Ddc.
  L-Phenylalanine <=> L-Tyrosine. Tetrahydrobiopterin + L-Phenylalanine + Oxygen <=> Dihydrobiopterin + L-Tyrosine + H2O (R01795, EC 1.14.16.1). Catalysed by phenylalanine-4-hydroxylase: Hn (106621713).
  L-Tyrosine + 3,4-Dihydroxy-L-phenylalanine <=> Dopaquinone. 3,4-Dihydroxy-L-phenylalanine + L-Tyrosine + Oxygen <=> Dopaquinone + 3,4-Dihydroxy-L-phenylalanine + H2O (R02078, EC 1.14.18.1). Catalysed by tyrosinase: PPO2.
  4-Hydroxyphenylacetaldehyde <=> 4-Hydroxyphenylacetate. 4-Hydroxyphenylacetaldehyde + NAD+ + H2O <=> 4-Hydroxyphenylacetate + NADH + H+ (R02695, EC 1.2.1.5). Catalysed by aldehyde dehydrogenase (NAD(P)+): Aldh-III.
  4-Hydroxyphenylacetaldehyde <=> 4-Hydroxyphenylacetate. 4-Hydroxyphenylacetaldehyde + NADP+ + H2O <=> 4-Hydroxyphenylacetate + NADPH + H+ (R02697, EC 1.2.1.5). Catalysed by aldehyde dehydrogenase (NAD(P)+): Aldh-III.
  Caffeate <=> Caffeoyl-CoA. ATP + Caffeate + CoA <=> AMP + Diphosphate + Caffeoyl-CoA (R01943, EC 6.2.1.12). Catalysed by 4-coumarate--CoA ligase: 106619603, pdgy.
  Ferulate <=> Feruloyl-CoA. ATP + Ferulate + CoA <=> AMP + Diphosphate + Feruloyl-CoA (R02194, EC 6.2.1.12). Catalysed by 4-coumarate--CoA ligase: 106619603, pdgy.
  Sinapate <=> Sinapoyl-CoA. ATP + Sinapate + CoA <=> AMP + Diphosphate + Sinapoyl-CoA (R02221, EC 6.2.1.12). Catalysed by 4-coumarate--CoA ligase: 106619603, pdgy.
  5-Hydroxyferulic acid <=> 5-Hydroxyferuloyl-CoA. 5-Hydroxyferulic acid + CoA + ATP <=> 5-Hydroxyferuloyl-CoA + AMP + Diphosphate (R06583, EC 6.2.1.12). Catalysed by 4-coumarate--CoA ligase: 106619603, pdgy.
  4-Coumaryl alcohol <=> p-Hydroxyphenyl lignin (R04007, EC 1.11.1.7). Catalysed by peroxiredoxin 6: Prx6a (106627118).
  Coniferyl alcohol <=> Guaiacyl lignin (R02596, EC 1.11.1.7). Catalysed by peroxiredoxin 6: Prx6a.
  Sinapyl alcohol <=> Syringyl lignin (R03919, EC 1.11.1.7). Catalysed by peroxiredoxin 6: Prx6a.
  2,3-Bisphospho-D-glycerate <=> 2-Phospho-D-glycerate. 2,3-Bisphospho-D-glycerate + H2O <=> 2-Phospho-D-glycerate + Orthophosphate (R09532, EC 3.1.3.80). Catalysed by multiple inositol-polyphosphate phosphatase / 2,3-bisphosphoglycerate 3-phosphatase: Mipp1 (106623122), Mipp2 (106627044).
  D-Ribulose 5-phosphate <=> D-Ribulose. ATP + D-Ribulose <=> ADP + D-Ribulose 5-phosphate (R01526, EC 2.7.1.47). Catalysed by D-ribulokinase: 106627474.
  GMP <=> GDP. GDP + H2O <=> GMP + Orthophosphate (R00328, EC 3.6.1.6). Catalysed by ectonucleoside triphosphate diphosphohydrolase 5/6: NTPase (106616043); soluble calcium-activated nucleotidase 1: 106618121.
  Guanosine 3'-diphosphate 5'-triphosphate <=> Guanosine 3',5'-bis(diphosphate). Guanosine 3'-diphosphate 5'-triphosphate + H2O <=> Guanosine 3',5'-bis(diphosphate) + Orthophosphate (R03409, EC 3.6.1.11). Catalysed by exopolyphosphatase: pn (106620163).
  Guanosine 3',5'-bis(diphosphate) <=> GDP. Guanosine 3',5'-bis(diphosphate) + H2O <=> GDP + Diphosphate (R00336, EC 3.1.7.2). Catalysed by guanosine-3',5'-bis(diphosphate) 3'-pyrophosphohydrolase: Mesh1 (106616501).
  GDP <=> GTP. GTP + Pyruvate <=> GDP + Phosphoenolpyruvate (R00430, EC 2.7.1.40). Catalysed by pyruvate kinase: 106616429, 106623001, 106623030, 106623207.
  GTP <=> 3',5'-Cyclic GMP. GTP <=> 3',5'-Cyclic GMP + Diphosphate (R00434, EC 4.6.1.1, 4.6.1.2). Catalysed by adenylate cyclase: ACXD (106620480); guanylate cyclase, other: 106616809, 106623253, Gyc88E (118683424); adenylate cyclase 1: rut (106625393); adenylate cyclase 2: Ac76E (106621071); adenylate cyclase 3: Ac3 (106627089); adenylate cyclase 8: Ac78C (106622843); adenylate cyclase 9: Ac13E (106627061); guanylate cyclase soluble subunit alpha: Gycalpha99B (106617815); guanylate cyclase soluble subunit beta: Gycbeta100B (106622936); guanylate cyclase 2F: 106620963; atrial natriuretic peptide receptor 1: 106614752, 106622953.
  3',5'-Cyclic GMP <=> GMP. 3',5'-Cyclic GMP + H2O <=> GMP (R01234, EC 3.1.4.17, 3.1.4.35). Catalysed by dual 3',5'-cyclic-AMP and -GMP phosphodiesterase 11: Pde11 (106627611); calcium/calmodulin-dependent 3',5'-cyclic nucleotide phosphodiesterase: Pde1c (106623093); retinal rod rhodopsin-sensitive cGMP 3',5'-cyclic phosphodiesterase subunit delta: PrBP (118682169); cGMP-specific 3',5'-cyclic phosphodiesterase, invertebrate: Pde6 (106621662).
  Xanthosine 5'-phosphate <=> Xanthosine. Xanthosine 5'-phosphate + H2O <=> Xanthosine + Orthophosphate (R02719, EC 3.1.3.5). Catalysed by 5'-nucleotidase: Nt5b, 106621390; 5'-nucleotidase: 106618683.
  Xanthosine <=> Xanthine. Xanthosine + Orthophosphate <=> Xanthine + alpha-D-Ribose 1-phosphate (R02297, EC 2.4.2.1). Catalysed by purine-nucleoside phosphorylase: 106627402, 106627468.
  1,7-Dimethylxanthine <=> 1,7-Dimethyluric acid. 1,7-Dimethylxanthine + Oxygen + H2O <=> 1,7-Dimethyluric acid + Hydrogen peroxide (R07977, EC 1.17.3.2). Catalysed by xanthine dehydrogenase/oxidase: 106616535, ry, 106623490, 106623495.
  dGTP <=> dGMP. dGTP + H2O <=> dGMP + Diphosphate (R01855, EC 3.6.1.-). Catalysed by XTP/dITP diphosphohydrolase: 106615289.
  Deoxyguanosine <=> dGMP. ATP + Deoxyguanosine <=> ADP + dGMP (R01967, EC 2.7.1.145). Catalysed by deoxynucleoside kinase: dnk (106617808).
  Deoxyguanosine <=> dGMP. dGMP + H2O <=> Deoxyguanosine + Orthophosphate (R01968, EC 3.1.3.5). Catalysed by 5'-nucleotidase: Nt5b, 106621390; 5'-nucleotidase: 106618683.
  Deoxyguanosine <=> Guanine. Deoxyguanosine + Orthophosphate <=> Guanine + 2-Deoxy-D-ribose 1-phosphate (R01969, EC 2.4.2.1). Catalysed by purine-nucleoside phosphorylase: 106627402, 106627468.
  Dihydrofolate <=> Folate. Dihydrofolate + NAD+ <=> Folate + NADH + H+ (R02235, EC 1.5.1.3). Catalysed by dihydrofolate reductase: 106615933, 106617404.
  Folate <=> Tetrahydrofolate. Tetrahydrofolate + 2 NAD+ <=> Folate + 2 NADH + 2 H+ (R00937, EC 1.5.1.3). Catalysed by dihydrofolate reductase: 106615933, 106617404.
  Tetrahydrofolate <=> 10-Formyltetrahydrofolate. 10-Formyltetrahydrofolate + NADP+ + H2O <=> Tetrahydrofolate + CO2 + NADPH + H+ (R00941, EC 1.5.1.6). Catalysed by formyltetrahydrofolate dehydrogenase: 106617684.
  Folinic acid <=> 5,10-Methenyltetrahydrofolate. ATP + Folinic acid + H+ <=> ADP + Orthophosphate + 5,10-Methenyltetrahydrofolate (R02301, EC 6.3.3.2). Catalysed by 5-formyltetrahydrofolate cyclo-ligase: Mthfs (106626175).
  Tetrahydrofolate <=> 10-Formyltetrahydrofolate. L-Methionyl-tRNA + 10-Formyltetrahydrofolate <=> Tetrahydrofolate + N-Formylmethionyl-tRNA (R03940, EC 2.1.2.9). Catalysed by methionyl-tRNA formyltransferase: 106619148.
  Tetrahydrofolate <=> 5,10-Methenyltetrahydrofolate. 5'-Phosphoribosylglycinamide + 5,10-Methenyltetrahydrofolate + H2O <=> 5'-Phosphoribosyl-N-formylglycinamide + Tetrahydrofolate (R04326, EC 2.1.2.2). Catalysed by phosphoribosylamine--glycine ligase / phosphoribosylglycinamide formyltransferase / phosphoribosylformylglycinamidine cyclo-ligase: Gart.
  Folate <=> Tetrahydrofolate. Tetrahydrofolate + 2 NADP+ <=> Folate + 2 NADPH + 2 H+ (R00940, EC 1.5.1.3). Catalysed by dihydrofolate reductase: 106615933, 106617404.
  Dihydrofolate <=> Folate. Dihydrofolate + NADP+ <=> Folate + NADPH + H+ (R02236, EC 1.5.1.3). Catalysed by dihydrofolate reductase: 106615933, 106617404.
